One carbon pool by folate in Lactiplantibacillus plantarum
Subsystem of Lactobacillus plantarum strain Nizo2806 (Tjmoutinho/Lactobacillus), a genome-scale metabolic model of Lactiplantibacillus plantarum. It holds 11 reactions and 7 genes.
The model file names no subsystems; reactions are grouped by the subsystem or pathway that their identifiers have in BiGG, VMH, KEGG or MetaCyc, so a group may be only a fragment of its pathway.

1. 5-methyltetrahydrofolate:NADP+ oxidoreductase (rxn00910_c), EC 1.5.1.20
   NADP + 5-Methyltetrahydrofolate <-> NADPH + H+ + 5-10-Methylenetetrahydrofolate  (cytosol)
   Genes: 1590_._218_._peg_._1048

2. 5,10-methylenetetrahydrofolate:NADP+ oxidoreductase (rxn00907_c), EC 1.5.1.5
   NADP + 5-10-Methylenetetrahydrofolate <-> NADPH + 5-10-Methenyltetrahydrofolate  (cytosol)
   Genes: 1590_._218_._peg_._131 and 1590_._218_._peg_._131

3. 5,10-Methenyltetrahydrofolate 5-hydrolase(decyclizing) (rxn01211_c), EC 3.5.4.9
   H2O + 5-10-Methenyltetrahydrofolate <-> H+ + 10-Formyltetrahydrofolate  (cytosol)
   Genes: 1590_._218_._peg_._297 or (1590_._218_._peg_._131 and 1590_._218_._peg_._131)

4. Formate:tetrahydrofolate ligase (ADP-forming) (rxn00690_c), EC 6.3.4.3
   ATP + Formate + Tetrahydrofolate <-> ADP + Phosphate + 10-Formyltetrahydrofolate  (cytosol)
   Genes: 1590_._218_._peg_._297

5. rxn03005 (rxn03005_c), EC 2.1.2.2
   2 H+ + Tetrahydrofolate + N-Formyl-GAR <-> H2O + 5-10-Methenyltetrahydrofolate + GAR  (cytosol)
   Genes: 1590_._218_._peg_._2045

6. S-Aminomethyldihydrolipoylprotein:(6S)-tetrahydrofolate aminomethyltransferase (ammonia-forming) (rxn01652_c), EC 2.1.2.10
   H2O + 5-10-Methenyltetrahydrofolate <-> H+ + 5-Formyltetrahydrofolate  (cytosol)
   Genes: 1590_._218_._peg_._2045

7. 5-Formyltetrahydrofolate:L-glutamate N-formiminotransferase (rxn02283_c), EC 2.1.2.5
   L-Glutamate + 5-Formyltetrahydrofolate <-> H+ + Tetrahydrofolate + N-Formyl-L-glutamate  (cytosol)
   Genes: 1590_._218_._peg_._147

8. 5,6,7,8-Tetrahydrofolate:NADP+ oxidoreductase (rxn00686_c), EC 1.5.1.3
   NADP + Tetrahydrofolate <-> NADPH + H+ + Dihydrofolate  (cytosol)
   Genes: 1590_._218_._peg_._376

9. Dihydrofolate:NADP+ oxidoreductase (rxn01602_c), EC 1.5.1.3
   NADP + Dihydrofolate <-> NADPH + H+ + Folate  (cytosol)
   Genes: 1590_._218_._peg_._376

10. 5-Formyltetrahydrofolate cyclo-ligase (ADP-forming) (rxn01653_c), EC 6.3.3.2
   ATP + 5-Formyltetrahydrofolate -> ADP + Phosphate + 5-10-Methenyltetrahydrofolate  (cytosol)
   Genes: 1590_._218_._peg_._103

11. 5-methyltetrahydrofolate:NAD+ oxidoreductase (rxn04954_c), EC 1.5.1.20
   NAD + 5-Methyltetrahydrofolate <-> NADH + H+ + 5-10-Methylenetetrahydrofolate  (cytosol)
   Genes: 1590_._218_._peg_._1048